bsubtilis (hollowjellyfish0405/GEM-Analysis-gapseq-AlphaGEM-Zebrafish): choline biosynthesis III
Organism: an organism or community that the file does not name
7 reactions and 2 genes.

- CDPcholine + 1,2-Diacyl-sn-glycerol -> H+ + CMP + Lecithin in the cytosol. CDP-choline:1,2-diacyl-sn-glycerol cholinephosphotransferase (EC 2.7.8.2, 2.7.8.16), encoded by sp_O34753_O34753.
- H2O + Lecithin <-> Choline + 1,2-diacyl-sn-glycerol 3-phosphate in the cytosol. Phosphatidylcholine phosphatidohydrolase (EC 3.1.4.4), encoded by sp_P42251_P42251.
- H2O + H+ + Phosphatidylethanolamine -> Aminoethanol + 1,2-diacyl-sn-glycerol 3-phosphate in the cytosol. Phosphatidylethanolamine phosphatidohydrolase (EC 3.1.4.4), encoded by sp_P42251_P42251.
- CDPcholine + 1-Alkyl-2-acetyl-sn-glycerol <-> H+ + CMP + 2-Acetyl-1-alkyl-sn-glycero-3-phosphocholine in the cytosol. CDP-choline:1-alkyl-2-acetylglycerol cholinephosphotransferase (EC 2.7.8.2, 2.7.8.16), encoded by sp_O34753_O34753.
- 1,2-Diacyl-sn-glycerol + CMP-2-trimethylaminoethylphosphonate <-> H+ + CMP + Diacylglyceryl-2-trimethylaminoethylphosphonate in the cytosol. CMP-N-trimethyl-2-aminoethylphosphonate:1,2-diacylglycerol cholinephosphotransferase (EC 2.7.8.2, 2.7.8.16), encoded by sp_O34753_O34753.
- H2O + H+ + Plasmenylethanolamine -> Aminoethanol + 2-Acyl-1-(1-alkenyl)-sn-glycero-3-phosphate in the cytosol. rxn07262 (EC 3.1.4.4), encoded by sp_P42251_P42251.
- CDPcholine + 1-Alkyl-2-acylglycerol <-> H+ + CMP + 1-Radyl-2-acyl-sn-glycero-3-phosphocholine in the cytosol. rxn07266 (EC 2.7.8.2, 2.7.8.16), encoded by sp_O34753_O34753.

Genes: sp_P42251_P42251, sp_O34753_O34753